Riboflavin metabolism in Fusobacterium nucleatum
Subsystem of 155615.5 (emmamglass/PATHGENN), a genome-scale metabolic model of Fusobacterium nucleatum. It holds 9 reactions and 8 genes.
The model file names no subsystems; reactions are grouped by the subsystem or pathway that their identifiers have in BiGG, VMH, KEGG or MetaCyc, so a group may be only a fragment of its pathway.
The model names genes by KEGG entries, such as fpei:C4N17_02790. These are probably homologs, not this organism's own genes.

1. 5-amino-6-(5-phosphoribitylamino)uracil phosphatase (rxn31834_c), EC 3.1.3.-, 3.1.3.104
   5-Amino-6--5-phosphoribitylaminouracil + H2O → 4--1-D-Ribitylamino-5-aminouracil + Phosphate  (cytosol)
   Genes: fpei:C4N17_02790 or mcak:MCCS_08180

2. 5-amino-6-(D-ribitylamino)uracil butanedionetransferase (rxn32021_c), EC 2.5.1.78
   3-4-dihydroxy-2-butanone4-phosphate + 4--1-D-Ribitylamino-5-aminouracil → 6-7-Dimethyl-8--1-D-ribityllumazine + 2 H2O + Phosphate + H+  (cytosol)
   Genes: fnc:HMPREF0946_01193

3. 6,7-Dimethyl-8-(1-D-ribityl)lumazine:6,7-dimethyl-8-(1-D-ribityl) (rxn32591_c), EC 2.5.1.9
   H+ + 2 6-7-Dimethyl-8--1-D-ribityllumazine → Riboflavin + 4--1-D-Ribitylamino-5-aminouracil  (cytosol)
   Genes: fnt:HMPREF0405_00208

4. ATP:riboflavin 5'-phosphotransferase (rxn32424_c), EC 2.7.1.26
   Riboflavin + ATP ⇌ ADP + FMN  (cytosol)
   Genes: sbr:SY1_23010 or fnc:HMPREF0946_00189

5. ATP:FMN adenylyltransferase (rxn33129_c), EC 2.7.7.2
   ATP + FMN → FAD + PPi  (cytosol)
   Genes: sbr:SY1_23010 or fnc:HMPREF0946_00189

6. 3,4-Dihydroxy-2-butanone 4-phosphate synthase (rxn32814_c), EC 4.1.99.12
   D-Ribulose5-phosphate → Formate + H+ + 3-4-dihydroxy-2-butanone4-phosphate  (cytosol)
   Genes: fnc:HMPREF0946_01196

7. GTP 7,8-8,9-dihydrolase (diphosphate-forming) (rxn32287_c), EC 3.5.4.25
   3 H2O + GTP → 2,5-Diamino-6-(5'-phosphoribosylamino)-4-pyrimidineone + PPi + Formate + 3 H+  (cytosol)
   Genes: fnc:HMPREF0946_01196

8. 2,5-Diamino-6-hydroxy-4-(5-phosphoribosylamino)-pyrimidine 2-aminohydrolase (rxn32932_c), EC 3.5.4.26
   H2O + H+ + 2,5-Diamino-6-(5'-phosphoribosylamino)-4-pyrimidineone → 5-Amino-6--5-phosphoribosylaminouracil + NH3  (cytosol)
   Genes: fnc:HMPREF0946_01194

9. 5-Amino-6-(5-Phosphoribitylamino)Uracil:Nadp+ 1'-Oxidoreductase (rxn33143_c), EC 1.1.1.193
   NADP + 5-Amino-6--5-phosphoribitylaminouracil ⇌ NADPH + H+ + 5-Amino-6--5-phosphoribosylaminouracil  (cytosol)
   Genes: fnc:HMPREF0946_01194

Genes: fpei:C4N17_02790, mcak:MCCS_08180, sbr:SY1_23010, fnc:HMPREF0946_00189, fnc:HMPREF0946_01193, fnt:HMPREF0405_00208, fnc:HMPREF0946_01196, fnc:HMPREF0946_01194